Transport, Inner Membrane in Ehrlichia ruminantium str. Welgevonden
Subsystem of KBase model GCF_000026005.1, a genome-scale metabolic model of Ehrlichia ruminantium str. Welgevonden. It holds 3 reactions and 1 gene.
The model file names no subsystems; reactions are grouped by the subsystem or pathway that their identifiers have in BiGG, VMH, KEGG or MetaCyc, so a group may be only a fragment of its pathway.

1. Na+/glutamate symport (rxn05298_c0)
   L-Glutamate [extracellular space] + Na+ [extracellular space] <=> L-Glutamate [cytosol] + Na+ [cytosol]
   Genes: ERUM_RS02475

2. D-glucose transport via PEP:Pyr PTS (rxn05226_c0)
   D-Glucose [extracellular space] + Phosphoenolpyruvate [cytosol] => Pyruvate [cytosol] + D-glucose-6-phosphate [cytosol]

3. manganese transport in via proton symport (rxn05618_c0), EC 2.A.55.-.-
   Mn2+ [extracellular space] + H+ [extracellular space] => Mn2+ [cytosol] + H+ [cytosol]